One subsystem of 525284.18 (emmamglass/Gardnerella_Pangenome), a genome-scale metabolic model of Gardnerella vaginalis ATCC 14019: 6 reactions and 11 genes.
The model file names no subsystems; reactions are grouped by the subsystem or pathway that their identifiers have in BiGG, VMH, KEGG or MetaCyc, so a group may be only a fragment of its pathway.
Identifiers like cth:Cthe_0390 are KEGG genes, often of other species, which seem to stand in for this genome's matching genes.

1. Hexokinase, EC 2.7.1.1, 2.7.1.2
   D-Glucose + ATP ⇌ ADP + H+ + D-glucose-6-phosphate  (cytosol)
   Genes: cth:Cthe_0390 or gvg:HMPREF0421_20174 or pmo:Pmob_0855 or gvg:HMPREF0421_20897 or ocn:CUC15_11235 or tto:Thethe_01622

2. Dttp:Alpha-D-Glucose-1-Phosphate Thymidylyltransferase, EC 2.7.7.24
   Glucose-1-phosphate + TTP ⇌ dTDPglucose + PPi  (cytosol)
   Genes: gvg:HMPREF0421_20399

3. Dtdp-Glucose 4,6-Dehydratase, EC 4.2.1.46
   dTDPglucose → H2O + dTDP-4-oxo-6-deoxy-D-glucose  (cytosol)
   Genes: gvg:HMPREF0421_20401

4. dTDP-4-dehydro-6-deoxy-D-glucose 3,5-epimerase, EC 5.1.3.13
   dTDP-4-oxo-6-deoxy-D-glucose ⇌ dTDP-4-oxo-L-rhamnose  (cytosol)
   Genes: mhos:CXR34_13810

5. 1D-myo-inositol-3-phosphate lyase (isomerizing), EC 5.5.1.4
   6-O-phosphonato-alpha-D-glucopyranose → Inositol 3-phosphate  (cytosol)
   Genes: gvg:HMPREF0421_20264

6. Myo-Inositol-1(Or 4)-Monophosphatase, EC 3.1.3.25
   Inositol 3-phosphate + H2O → Phosphate + L-Inositol  (cytosol)
   Genes: gvg:HMPREF0421_20796

Subsystem: Streptomycin biosynthesis